1496.6002.PATRIC.KEGGprot.bhi (csbl/cdifficile_diet_interactions): genome-scale metabolic model of an organism or community that the file does not name
File 1496.6002.PATRIC.KEGGprot.bhi.sbml in the GitHub repository csbl/cdifficile_diet_interactions.

The model has 1111 reactions, 1224 metabolites and 1224 genes. Metabolites by compartment: cytosol 1178, extracellular 46.
The model file names no subsystems; reactions are grouped by the subsystem or pathway that their identifiers have in BiGG, VMH, KEGG or MetaCyc, so a group may be only a fragment of its pathway.

Subsystems (reactions, genes):
- Reactions with no subsystem: 106, 184
- Purine metabolism: 74, 87
- Pyrimidine metabolism: 58, 55
- Exchange and demand reactions: 47, 0
- Porphyrin and chlorophyll metabolism: 39, 45
- Transport: 38, 0
- Glycolysis / Gluconeogenesis: 28, 66
- Cysteine and methionine metabolism: 26, 40
- Arginine and proline metabolism: 23, 46
- Fatty acid biosynthesis: 22, 15
- Glycine, serine and threonine metabolism: 21, 31
- Alanine, aspartate and glutamate metabolism: 20, 39
- Fructose and mannose metabolism: 19, 73
- Amino sugar and nucleotide sugar metabolism: 17, 25
- Ubiquinone and other terpenoid-quinone biosynthesis: 16, 28
- Nicotinate and nicotinamide metabolism: 16, 18
- Starch and sucrose metabolism: 16, 36
- Pentose phosphate pathway: 16, 32
- Glycerophospholipid metabolism: 15, 22
- Phenylalanine, tyrosine and tryptophan biosynthesis: 15, 23
- Terpenoid backbone biosynthesis: 15, 14
- One carbon pool by folate: 15, 9
- Methane metabolism: 15, 30
- Pantothenate and CoA biosynthesis: 14, 14
- Galactose metabolism: 14, 42
- Histidine metabolism: 14, 21
- Phenylalanine metabolism: 13, 34
- Valine, leucine and isoleucine biosynthesis: 13, 7
- Lysine biosynthesis: 12, 37
- Folate biosynthesis: 12, 19
- Biosynthesis of unsaturated fatty acids: 11, 5
- Riboflavin metabolism: 10, 14
- Tryptophan metabolism: 10, 13
- Vitamin B6 metabolism: 10, 6
- Glyoxylate and dicarboxylate metabolism: 9, 19
- Thiamine metabolism: 9, 16
- Pyruvate metabolism: 9, 26
- Butanoate metabolism: 9, 17
- Pentose and glucuronate interconversions: 8, 16
- Peptidoglycan biosynthesis: 8, 10
- Propanoate metabolism: 8, 13
- Drug metabolism - other enzymes: 8, 13
- Glutathione metabolism: 8, 8
- Fatty Acid Degradation: 8, 18
- Selenocompound metabolism: 8, 26
- Nitrogen metabolism: 7, 18
- Chloroalkane and chloroalkene degradation: 7, 10
- Chlorocyclohexane and chlorobenzene degradation: 7, 4
- Glycerolipid metabolism: 7, 13
- Toluene degradation: 7, 4
- Streptomycin biosynthesis: 6, 19
- Glucosinolate biosynthesis: 6, 1
- Valine, leucine and isoleucine degradation: 6, 3
- Tyrosine metabolism: 5, 8
- Ascorbate and aldarate metabolism: 5, 14
- Citrate cycle (TCA cycle): 5, 5
- Cyanoamino acid metabolism: 5, 5
- Phenylpropanoid biosynthesis: 4, 4
- Aminobenzoate degradation: 4, 8
- Lysine degradation: 4, 4
- D-Arginine and D-ornithine metabolism: 4, 4
- Benzoate degradation: 4, 9
- beta-Alanine metabolism: 4, 4
- Lipopolysaccharide biosynthesis: 4, 4
- Sulfur metabolism: 4, 5
- D-Glutamine and D-glutamate metabolism: 4, 5
- Monoterpenoid biosynthesis: 4, 1
- Taurine and hypotaurine metabolism: 3, 5
- Limonene and pinene degradation: 3, 4
- Drug metabolism - cytochrome P450: 3, 2
- fatty acid beta-oxidation II (peroxisome): 3, 6
- D-Alanine metabolism: 3, 6
- Biotin metabolism: 3, 4
- Sphingolipid metabolism: 3, 3
- Synthesis and degradation of ketone bodies: 3, 2
- Fluorobenzoate degradation: 3, 3
- Styrene degradation: 3, 6
- Lipoic acid metabolism: 3, 4
- Inositol phosphate metabolism: 2, 3
- Caprolactam degradation: 2, 4
- Fatty acid elongation: 2, 5
- Carbon fixation in photosynthetic organisms: 2, 8
- Naphthalene degradation: 2, 6
- Phosphonate and phosphinate metabolism: 2, 2
- molybdenum cofactor biosynthesis: 2, 9
- dTDP-3-acetamido-alpha-D-fucose biosynthesis: 2, 2
- Butirosin and neomycin biosynthesis: 2, 3
- Carbon fixation pathways in prokaryotes: 2, 2
- Arachidonic acid metabolism: 2, 1
- pyruvate fermentation to acetate and lactate I: 1, 5
- superpathway of cytosolic glycolysis (plants), pyruvate dehydrogenase and TCA cycle: 1, 2
- Tropane, piperidine and pyridine alkaloid biosynthesis: 1, 2
- Steroid degradation: 1, 1
- glycerol degradation V: 1, 3
- trehalose degradation I (low osmolarity): 1, 6
- Metabolism of xenobiotics by cytochrome P450: 1, 2
- Retinol metabolism: 1, 2
- Carotenoid biosynthesis: 1, 1
- S-methyl-5'-thioadenosine degradation III: 1, 5
- Biosynthesis of vancomycin group antibiotics: 1, 2
- cyanate degradation: 1, 2
- Aminoacyl-tRNA biosynthesis: 1, 1
- lactose degradation II: 1, 1
- citrate lyase activation: 1, 1
- Biosynthesis of ansamycins: 1, 6
- superpathway of (Kdo)2-lipid A biosynthesis: 1, 4
- vancomycin resistance I: 1, 1
- N-Glycan biosynthesis: 1, 2
- Biosynthesis of 12-, 14- and 16-membered macrolides: 1, 1
- acetyl-CoA fermentation to butanoate II: 1, 1
- Ether lipid metabolism: 1, 1
- nylon-6 oligomer degradation: 1, 1
- C5-Branched dibasic acid metabolism: 1, 1
- Biosynthesis of siderophore group nonribosomal peptides: 1, 1
- Geraniol degradation: 1, 1
- enterobacterial common antigen biosynthesis: 1, 1
- Xylene degradation: 1, 1
- Steroid hormone biosynthesis: 1, 1
- iron reduction and absorption: 1, 0
- assimilatory sulfate reduction II: 1, 0
- oleoresin monoterpene volatiles biosynthesis: 1, 0
- L-lysine biosynthesis I: 1, 0
- ATP biosynthesis: 1, 0
- L-methionine biosynthesis IV (archaea): 1, 0
- nitrate reduction I (denitrification): 1, 0
- mevalonate pathway II (archaea): 1, 0
- poly(ribitol phosphate) wall teichoic acid biosynthesis I (B. subtilis): 1, 0
- L-histidine degradation I: 1, 0
- 4-aminophenol degradation: 1, 0
- 1,3-propanediol biosynthesis (engineered): 1, 0

Biomass reaction Biomass Reaction: 0.4 Protein biosynthesis + 0.15 RNA transcription + 0.05 DNA replication + 0.05 Lipid + 0.2 Cell Wall polymer + 0.2 Cofactor Pool + 20 H2O + 20 ATP => Biomass + 20 ADP + 20 Phosphate